Path2Models BMID000000142283: Glycerolipid metabolism
Organism: Microcoleus sp. PCC 7113
12 reactions and 12 genes.
The model assigns no subsystems; reactions are grouped by the KEGG pathway of their KEGG reaction, so a group may be only a fragment of its pathway. Arrows are two-way because the pipeline did not curate directions.

1. ATP:(R)-glycerate 3-phosphotransferase (MNXR2756_i), EC 2.7.1.31
   H(+) + 3-phospho-D-glycerate + ADP <=> D-glycerate + ATP  (intracellular)
   Genes: Mic7113_5624

2. UDP-6-sulfo-6-deoxyglucose sulfohydrolase (MNXR56706_i), EC 3.13.1.1
   H2O + UDP-alpha-D-6-sulfoquinovose <=> UDP-D-glucose(2-) + HSO(3)(-)  (intracellular)
   Genes: Mic7113_5095

3. UDPglucose:1,2-diacylglycerol 3-D-glucosyltransferase (MNXR57071_i), EC 2.4.1.157
   H(+) + UDP + 3-D-Glucosyl-1,2-diacylglycerol <=> UDP-D-glucose(2-) + 1,2-diacyl-sn-glycerol  (intracellular)
   Genes: Mic7113_2567 or Mic7113_5395

4. ATP:1,2-diacylglycerol 3-phosphotransferase (MNXR1417_i), EC 2.7.1.107
   H(+) + a 1,2-diacylglycerol-3-phosphate + ADP <=> ATP + 1,2-diacyl-sn-glycerol  (intracellular)
   Genes: Mic7113_0755

5. 1,2-diacyl-sn-glycerol 3-phosphate phosphohydrolase (MNXR4097_i), EC 3.1.3.4, 3.1.3.81
   1,2-diacyl-sn-glycerol + phosphate <=> a 1,2-diacylglycerol-3-phosphate + H2O  (intracellular)
   Genes: Mic7113_0755

6. acyl-CoA:1-acyl-sn-glycerol-3-phosphate 2-O-acyltransferase (MNXR7806_i), EC 2.3.1.51
   a 1,2-diacylglycerol-3-phosphate + CoA <=> 1-acyl-sn-glycerol 3-phosphate + acyl-CoA  (intracellular)
   Genes: Mic7113_1875

7. acyl-CoA:sn-glycerol-3-phosphate 1-O-acyltransferase (MNXR6027_i), EC 2.3.1.15
   CoA + 1-acyl-sn-glycerol 3-phosphate <=> acyl-CoA + sn-glycerol 3-phosphate(2-)  (intracellular)
   Genes: Mic7113_3694 or Mic7113_5295

8. ATP:glycerol 3-phosphotransferase (MNXR2771_i), EC 2.7.1.30
   H(+) + sn-glycerol 3-phosphate(2-) + ADP <=> ATP + alditol  (intracellular)
   Genes: Mic7113_5655

9. glycerol:NAD+ 2-oxidoreductase (MNXR2755_i), EC 1.1.1.1, 1.1.1.14, 1.1.1.287, 1.1.1.6, 1.1.99.22
   H(+) + NADH(2-) + glycerone <=> NAD(+) + alditol  (intracellular)
   Genes: Mic7113_4495

10. glycerol:NADP+ 2-oxidoreductase (glycerone-forming) (MNXR6857_i), EC 1.1.1.-, 1.1.1.156
   H(+) + glycerone + NADPH <=> NADP(+) + alditol  (intracellular)
   Genes: Mic7113_4495

11. sn-glycerol-3-phosphate phosphohydrolase (MNXR2452_i), EC 3.1.3.21
   H2O + sn-glycerol 3-phosphate(2-) <=> alditol + phosphate  (intracellular)
   Genes: Mic7113_5655

12. ATP:glycerone phosphotransferase (MNXR1537_i), EC 2.7.1.29
   H(+) + ADP + glycerone phosphate <=> ATP + glycerone  (intracellular)
   Genes: Mic7113_2861 or Mic7113_4112

Genes: Mic7113_5624, Mic7113_5095, Mic7113_2567, Mic7113_5395, Mic7113_1875, Mic7113_3694, Mic7113_5295, Mic7113_2861, Mic7113_4112, Mic7113_5655, Mic7113_4495, Mic7113_0755